# Triacylglycerol Degradation TG(20:0/16:0/20:1(13Z)) (SMP0013482, PW014346)

Organism: Arabidopsis thaliana
Category: Metabolite Pathway / Metabolic

## Summary
In higher plants, the primary seed storage reserve is triacylglycerol rather than carbohydrates. Thus, triacylglycerol degradation is an important pathway from which plants obtain energy for growth. First, triacylglycerol lipase, an enzyme localized to the oil body (storage vacuole) membrane, catalyzes the conversion of a triglyceride into a 1,2-diglyceride. Second, the predicted enzyme diglyceride lipase (coloured orange in the image) is theorized to catalyze the conversion of a 1,2-diglyceride iinto a 2-acylglycerol. Third, a 2-acylglycerol is spontaneously converted into a 1-monoglyceride. Fourth, acylhydrolase catalyzes the conversion of a 1-monoglyceride into glycerol. Fifth, glycerol kinase catalyzes the conversion of glycerol into glycerol 3-phosphate. Sixth, glycerol-3-phosphate dehydrogenase (coloured dark green in the image), localized to the mitochondrial inner membrane, catalyzes the conversion of glycerol 3-phosphate into glycerone phosphate.

## Reactions
1. Water + TG(20:0/16:0/20:1(13Z)) => DG(20:0/16:0/0:0) + Hydrogen Ion + Paullinic acid; enzyme: triacylglycerol lipase (SDP1); EC 3.1.1.3
2. DG(20:0/16:0/0:0) + Water => Arachidic acid + Hydrogen Ion + MG(0:0/16:0/0:0); enzyme: diglyceride lipase (?); EC 3.1.1.34/3.1.1.79
3. MG(0:0/16:0/0:0) => MG(16:0/0:0/0:0); spontaneous
4. Water + MG(16:0/0:0/0:0) => Glycerol + Palmitic acid + Hydrogen Ion; enzyme: acylhydrolase (DSEL); EC 3.1.1.23
5. Glycerol + Adenosine triphosphate <=> Adenosine diphosphate + Hydrogen Ion + Glycerol 3-phosphate; enzyme: glycerol kinase (NHO1); EC 2.7.1.30
6. Transport: Glycerol 3-phosphate [Cytosol] => Glycerol 3-phosphate [Mitochondrial Inner Membrane]; transporter: glycerol 3-phosphate transporter (?)
7. Glycerol 3-phosphate + an electron-transfer quinone => Glycerone phosphate + electron-transfer quinol; enzyme: glycerol-3-phosphate dehydrogenase (SDP6); EC 1.1.5.3

## Linked pathways
diacylglycerol and triacylglycerol biosynthesis via TG(20:0/16:0/20:1(13Z))

## Proteins
glycerol kinase (NHO1, Q9M8L4); acylhydrolase (DSEL, O49523); glycerol 3-phosphate transporter (?, Z0Z000); glycerol-3-phosphate dehydrogenase (SDP6, Q9SS48); diglyceride lipase (?, Z0Z000); triacylglycerol lipase (SDP1, Q9LZA6)

## Metabolites
Adenosine diphosphate; Adenosine triphosphate; Arachidic acid; DG(20:0/16:0/0:0); Glycerol; Glycerol 3-phosphate; Glycerone phosphate; Hydrogen Ion; MG(0:0/16:0/0:0); MG(16:0/0:0/0:0); Palmitic acid; Paullinic acid; TG(20:0/16:0/20:1(13Z)); Water; an electron-transfer quinone; electron-transfer quinol

## References
PMID 22303259, PMID 21477884, PMID 14756771, PMID 12586344, PMID 11130712, PMID 27862469, PMID 11130713